One subsystem of Achromobacter xylosoxidans GCA_027922385.1 (cristalzucsd/Achromobacter_xylosoxidans), a genome-scale metabolic model of Achromobacter xylosoxidans: 16 reactions and 15 genes.
The model file names no subsystems; reactions are grouped by the subsystem or pathway that their identifiers have in BiGG, VMH, KEGG or MetaCyc, so a group may be only a fragment of its pathway.

1. Homoserine O-succinyltransferase, EC 2.3.1.46
   L-Homoserine + Succinyl-CoA -> O-Succinyl-L-homoserine + CoA  (cytoplasm)
   Rhea 22010, 22011; KEGG R01777; MetaNetX MNXR100741

2. O-succinylhomoserine lyase (L-cysteine), EC 2.5.1.48
   L-Cysteine + O-Succinyl-L-homoserine -> H+ + L-Cystathionine + Succinate  (cytoplasm)
   Genes: G_GLK92807__46__1 [GLK92807.1]
   Rhea 20398, 20399; KEGG R03260; MetaNetX MNXR104380

3. Cystathionine b-lyase, EC 4.4.1.8
   L-Cystathionine + H2O -> Ammonium + Pyruvate + L-Homocysteine  (cytoplasm)
   Genes: G_GLK95270__46__1 [GLK95270.1] or G_GLK93711__46__1 [GLK93711.1]
   Rhea 13967, 13965; KEGG R01286; MetaNetX MNXR96469

4. Methionine synthase, EC 2.1.1.13
   5-Methyltetrahydrofolate + L-Homocysteine -> H+ + L-Methionine + 5,6,7,8-Tetrahydrofolate  (cytoplasm)
   Genes: G_GLK95630__46__1 [GLK95630.1] or G_GLK94961__46__1 [GLK94961.1] or G_GLK97804__46__1 [GLK97804.1] or G_GLK97155__46__1 [GLK97155.1]
   Rhea 11173, 11175; KEGG R00946; MetaNetX MNXR101481

5. Methionine adenosyltransferase, EC 2.5.1.6
   L-Methionine + ATP + H2O -> Phosphate + S-Adenosyl-L-methionine + Diphosphate  (cytoplasm)
   Genes: G_GLK94517__46__1 [GLK94517.1]
   Rhea 21082, 21081; KEGG R00177; MetaNetX MNXR101407

6. Methionine oxidation 2 (spontaneous)
   L-Methionine + Hydrogen peroxide -> H2O + L-methionine-R-sulfoxide  (cytoplasm)
   Genes: G_GLK93363__46__1 [GLK93363.1] or G_GLK95625__46__1 [GLK95625.1]
   MetaNetX MNXR138590

7. L-methionine-R-sulfoxide reductase, EC 1.8.4.14
   Reduced thioredoxin + L-methionine-R-sulfoxide -> L-Methionine + Oxidized thioredoxin + H2O  (cytoplasm)
   Genes: G_GLK98257__46__1 [GLK98257.1] or G_GLK93139__46__1 [GLK93139.1] or (G_GLK98257__46__1 [GLK98257.1] and G_GLK93139__46__1 [GLK93139.1]) or G_GLK93357__46__1 [GLK93357.1]
   KEGG R07608; MetaNetX MNXR138594

8. L-amino acid N-acyltransferase
   Acetyl-CoA + L-Methionine <-> H+ + N-Acetylmethionine + CoA  (cytoplasm)
   Genes: G_GLK96611__46__1 [GLK96611.1]

9. S-adenosylhomocysteine nucleosidase, EC 3.2.2.9
   S-Adenosyl-L-homocysteine + H2O -> S-Ribosyl-L-homocysteine + Adenine  (cytoplasm)
   Rhea 17806, 17808; KEGG R00194; MetaNetX MNXR95625

10. S-ribosylhomocysteine cleavage enzyme, EC 4.4.1.21
   S-Ribosyl-L-homocysteine -> 4,5-dihydroxy-2,3-pentanedione + L-Homocysteine  (cytoplasm)
   Rhea 17754, 17753; KEGG R01291; MetaNetX MNXR104026

11. Autoinducer-2 kinase
   4,5-dihydroxy-2,3-pentanedione + ATP -> H+ + ADP + (4S)-4-hydroxy-5-phosphonooxypentane-2,3-dione  (cytoplasm)
   Genes: G_GLK94882__46__1 [GLK94882.1]

12. Phospho-AI-2 isomerase
   (4S)-4-hydroxy-5-phosphonooxypentane-2,3-dione -> 3-hydroxy-5-phosphonooxypentane-2,4-dione  (cytoplasm)

13. 3-hydroxy-2,4-pentadione 5-phosphate thiolase
   3-hydroxy-5-phosphonooxypentane-2,4-dione + CoA -> Dihydroxyacetone phosphate + Acetyl-CoA  (cytoplasm)

14. 4,5-dihydroxy-2,3-pentanedione cyclization (spontaneous)
   4,5-dihydroxy-2,3-pentanedione -> (2R,4S)-2-methyl-2,4-dihydroxydihydrofuran-3-one  (cytoplasm)
   Genes: none (spontaneous)
   Rhea 35157, 35158; MetaNetX MNXR97442

15. (2R,4S)-2-methyl-2,3,3,4-tetrahydroxytetrahydrofuran synthesis (spontaneous)
   (2R,4S)-2-methyl-2,4-dihydroxydihydrofuran-3-one + H2O -> (2R,4S)-2-methyl-2,3,3,4-tetrahydroxytetrahydrofuran  (cytoplasm)
   Genes: none (spontaneous)
   Rhea 35161, 35162; MetaNetX MNXR101756

16. L-methionine-S-oxide reductase, EC 1.8.4.14, 1.8.4.13
   Reduced thioredoxin + L-Methionine Sulfoxide -> L-Methionine + Oxidized thioredoxin + H2O  (cytoplasm)
   Genes: G_GLK98257__46__1 [GLK98257.1] or G_GLK93139__46__1 [GLK93139.1] or (G_GLK98257__46__1 [GLK98257.1] and G_GLK93139__46__1 [GLK93139.1]) or G_GLK93357__46__1 [GLK93357.1]
   KEGG R02025; MetaNetX MNXR101484

Subsystem: Methionine Metabolism